A KEGG organism pathway
Organism: Acidipropionibacterium acidipropionici CGMCC 1.2230 (Prokaryotes > Bacteria > Actinomycetota > Acidipropionibacterium) (part 3 of 6)
Projected from a reference pathway through KEGG orthologs, so not all of it need apply to this organism.

Reaction sequence 40
1. ADP <=> dADP. dADP + Thioredoxin disulfide + H2O <=> Thioredoxin + ADP (R02017, EC 1.17.4.1). Catalysed by ribonucleoside-diphosphate reductase alpha chain: ASQ49_13515.
2. dADP <=> dATP. ATP + dADP <=> ADP + dATP (R01137, EC 2.7.4.6). Catalysed by nucleoside-diphosphate kinase: ASQ49_14565.
3. New starting compound: GDP <=> dGDP. dGDP + Thioredoxin disulfide + H2O <=> GDP + Thioredoxin (R02019, EC 1.17.4.1). Catalysed by ribonucleoside-diphosphate reductase alpha chain: ASQ49_13515.
4. dGDP <=> dGTP. ATP + dGDP <=> ADP + dGTP (R01857, EC 2.7.4.6). Catalysed by nucleoside-diphosphate kinase: ASQ49_14565.
5. New starting compound: CDP <=> dCDP. dCDP + Thioredoxin disulfide + H2O <=> Thioredoxin + CDP (R02024, EC 1.17.4.1). Catalysed by ribonucleoside-diphosphate reductase alpha chain: ASQ49_13515.
6. dCDP <=> dCTP. ATP + dCDP <=> ADP + dCTP (R02326, EC 2.7.4.6). Catalysed by nucleoside-diphosphate kinase: ASQ49_14565.
7. New starting compound: UDP <=> dUDP. dUDP + Thioredoxin disulfide + H2O <=> Thioredoxin + UDP (R02018, EC 1.17.4.1). Catalysed by ribonucleoside-diphosphate reductase alpha chain: ASQ49_13515.
8. dUDP <=> dUTP. ATP + dUDP <=> ADP + dUTP (R02331, EC 2.7.4.6). Catalysed by nucleoside-diphosphate kinase: ASQ49_14565.

Reaction sequence 41 (genes listed for only part of it)
1. L-Glutamyl-tRNA(Glu) <=> (S)-4-Amino-5-oxopentanoate. Reaction R04109 (ASQ49_08015), as in step 2 of reaction sequence 36.
2. (S)-4-Amino-5-oxopentanoate <=> 5-Aminolevulinate. Reaction R02272 (ASQ49_07985), as in step 3 of reaction sequence 36.
3. 5-Aminolevulinate <=> Porphobilinogen. Reaction R00036 (ASQ49_07990), as in step 4 of reaction sequence 36.
4. Porphobilinogen <=> Hydroxymethylbilane. Reaction R00084 (ASQ49_08000), as in step 5 of reaction sequence 36.
5. Hydroxymethylbilane <=> Uroporphyrinogen III. Reaction R03165 (ASQ49_07995, ASQ49_15270, ASQ49_08090), as in step 6 of reaction sequence 36.
6. Uroporphyrinogen III <=> Coproporphyrinogen III. Reaction R03197 (ASQ49_08010), as in step 7 of reaction sequence 36.
7. Coproporphyrinogen III <=> Coproporphyrin III. Coproporphyrinogen III + 3 Oxygen <=> Coproporphyrin III + 3 Hydrogen peroxide (R04178, EC 1.3.3.15). Catalysed by protoporphyrinogen/coproporphyrinogen III oxidase: ASQ49_06620, ASQ49_08005.
8. Coproporphyrin III <=> Fe-coproporphyrin III. Fe-coproporphyrin III + 2 H+ <=> Coproporphyrin III + Fe2+ (R11329, EC 4.99.1.9). Catalysed by protoporphyrin/coproporphyrin ferrochelatase: ASQ49_08020.
9. Fe-coproporphyrin III <=> Heme. Reaction R11522. No gene is listed for this step.

Reaction sequence 42
1. L-Glutamine <=> Carbamoyl phosphate. 2 ATP + L-Glutamine + HCO3- + H2O <=> 2 ADP + Orthophosphate + L-Glutamate + Carbamoyl phosphate (R00575, EC 6.3.5.5). Catalysed by carbamoyl-phosphate synthase large subunit: ASQ49_13655.
2. Carbamoyl phosphate <=> N-Carbamoyl-L-aspartate. Carbamoyl phosphate + L-Aspartate <=> Orthophosphate + N-Carbamoyl-L-aspartate (R01397, EC 2.1.3.2). Catalysed by aspartate carbamoyltransferase catalytic subunit: ASQ49_05445.
3. N-Carbamoyl-L-aspartate <=> (S)-Dihydroorotate. (S)-Dihydroorotate + H2O <=> N-Carbamoyl-L-aspartate (R01993, EC 3.5.2.3). Catalysed by dihydroorotase: ASQ49_13665.
4. (S)-Dihydroorotate <=> Orotate. (S)-Dihydroorotate + Fumarate <=> Orotate + Succinate (R01867, EC 1.3.98.1). Catalysed by dihydroorotate dehydrogenase (fumarate): ASQ49_02240. Alternatively: (S)-Dihydroorotate + NAD+ <=> Orotate + H+ + NADH (R01869, EC 1.3.1.14). Catalysed by dihydroorotate dehydrogenase electron transfer subunit: ASQ49_13650; dihydroorotate dehydrogenase (NAD+) catalytic subunit: ASQ49_13645.
5. Orotate + 5-Phospho-alpha-D-ribose 1-diphosphate <=> Orotidine 5'-phosphate. Orotidine 5'-phosphate + Diphosphate <=> Orotate + 5-Phospho-alpha-D-ribose 1-diphosphate (R01870, EC 2.4.2.10). Catalysed by orotate phosphoribosyltransferase: ASQ49_13635.
6. Orotidine 5'-phosphate <=> UMP. Orotidine 5'-phosphate <=> UMP + CO2 (R00965, EC 4.1.1.23). Catalysed by orotidine-5'-phosphate decarboxylase: ASQ49_13640.

Reaction sequence 43 (genes listed for only part of it)
1. Chorismate <=> Isochorismate (R01717, EC 5.4.4.2). Catalysed by menaquinone-specific isochorismate synthase: ASQ49_08820, ASQ49_14265.
2. Isochorismate <=> 2-Succinyl-5-enolpyruvyl-6-hydroxy-3-cyclohexene-1-carboxylate. Isochorismate + 2-Oxoglutarate <=> 2-Succinyl-5-enolpyruvyl-6-hydroxy-3-cyclohexene-1-carboxylate + CO2 (R08165, EC 2.2.1.9). Catalysed by 2-succinyl-5-enolpyruvyl-6-hydroxy-3-cyclohexene-1-carboxylate synthase: ASQ49_14270.
3. 2-Succinyl-5-enolpyruvyl-6-hydroxy-3-cyclohexene-1-carboxylate <=> (1R,6R)-6-Hydroxy-2-succinylcyclohexa-2,4-diene-1-carboxylate. Reaction R08166. No gene is listed for this step.
4. (1R,6R)-6-Hydroxy-2-succinylcyclohexa-2,4-diene-1-carboxylate <=> 2-Succinylbenzoate. 2-Succinylbenzoate + H2O <=> (1R,6R)-6-Hydroxy-2-succinylcyclohexa-2,4-diene-1-carboxylate (R04031, EC 4.2.1.113). Catalysed by o-succinylbenzoate synthase: ASQ49_03550, ASQ49_14275.
5. 2-Succinylbenzoate <=> 2-Succinylbenzoyl-CoA. ATP + 2-Succinylbenzoate + CoA <=> AMP + Diphosphate + 2-Succinylbenzoyl-CoA (R04030, EC 6.2.1.26). Catalysed by o-succinylbenzoate---CoA ligase: ASQ49_14260.
6. 2-Succinylbenzoyl-CoA <=> 1,4-Dihydroxy-2-naphthoyl-CoA. 2-Succinylbenzoyl-CoA <=> 1,4-Dihydroxy-2-naphthoyl-CoA + H2O (R07263, EC 4.1.3.36). Catalysed by naphthoate synthase: ASQ49_14255.
7. 1,4-Dihydroxy-2-naphthoyl-CoA <=> 1,4-Dihydroxy-2-naphthoate. Reaction R07262. No gene is listed for this step.
8. 1,4-Dihydroxy-2-naphthoate + all-trans-Polyprenyl diphosphate <=> Demethylmenaquinol. all-trans-Polyprenyl diphosphate + 1,4-Dihydroxy-2-naphthoate <=> Demethylmenaquinol + Diphosphate + CO2 (R10757, EC 2.5.1.74). Catalysed by 1,4-dihydroxy-2-naphthoate polyprenyltransferase: ASQ49_08775.
9. Demethylmenaquinol <=> Menaquinol. Demethylmenaquinol + S-Adenosyl-L-methionine <=> Menaquinol + S-Adenosyl-L-homocysteine (R09736, EC 2.1.1.163). Catalysed by demethylmenaquinone methyltransferase / 2-methoxy-6-polyprenyl-1,4-benzoquinol methylase: ASQ49_08795.

Reaction sequence 44
1. Chorismate <=> Anthranilate. Chorismate + Ammonia <=> Anthranilate + Pyruvate + H2O (R00985, EC 4.1.3.27). Catalysed by anthranilate synthase component I: ASQ49_12420. Alternatively: Chorismate + L-Glutamine <=> Anthranilate + Pyruvate + L-Glutamate (R00986, EC 4.1.3.27). Catalysed by anthranilate synthase component I: ASQ49_12420.
2. Anthranilate <=> N-(5-Phospho-D-ribosyl)anthranilate. N-(5-Phospho-D-ribosyl)anthranilate + Diphosphate <=> Anthranilate + 5-Phospho-alpha-D-ribose 1-diphosphate (R01073, EC 2.4.2.18). Catalysed by anthranilate phosphoribosyltransferase: ASQ49_15030.
3. N-(5-Phospho-D-ribosyl)anthranilate <=> 1-(2-Carboxyphenylamino)-1-deoxy-D-ribulose 5-phosphate (R03509, EC 5.3.1.24). Catalysed by phosphoribosyl isomerase A: ASQ49_12530.
4. 1-(2-Carboxyphenylamino)-1-deoxy-D-ribulose 5-phosphate <=> Indoleglycerol phosphate. 1-(2-Carboxyphenylamino)-1-deoxy-D-ribulose 5-phosphate <=> Indoleglycerol phosphate + CO2 + H2O (R03508, EC 4.1.1.48). Catalysed by indole-3-glycerol phosphate synthase: ASQ49_12435.
5. Indoleglycerol phosphate <=> L-Tryptophan. L-Serine + Indoleglycerol phosphate <=> L-Tryptophan + D-Glyceraldehyde 3-phosphate + H2O (R02722, EC 4.2.1.20). Catalysed by tryptophan synthase alpha chain: ASQ49_12445; tryptophan synthase beta chain: ASQ49_12440.

Reaction sequence 45
1. UDP <=> dUDP. Reaction R02018 (ASQ49_13515), as in step 7 of reaction sequence 40.
2. dUDP <=> dUTP. Reaction R02331 (ASQ49_14565), as in step 8 of reaction sequence 40.
3. dUTP <=> dUMP. dUTP + H2O <=> dUMP + Diphosphate (R02100, EC 3.6.1.23). Catalysed by dUTP diphosphatase: ASQ49_13400.
4. dUMP <=> dTMP. dUMP + 5,10-Methylenetetrahydrofolate <=> Dihydrofolate + dTMP (R02101, EC 2.1.1.45). Catalysed by thymidylate synthase: ASQ49_10085.
5. dTMP <=> dTDP. ATP + dTMP <=> ADP + dTDP (R02094, EC 2.7.4.9). Catalysed by dTMP kinase: ASQ49_07655.
6. dTDP <=> dTTP. ATP + dTDP <=> ADP + dTTP (R02093, EC 2.7.4.6). Catalysed by nucleoside-diphosphate kinase: ASQ49_14565.

Reaction sequence 46 (genes listed for only part of it)
1. Phosphoenolpyruvate + D-Erythrose 4-phosphate <=> 2-Dehydro-3-deoxy-D-arabino-heptonate 7-phosphate. Phosphoenolpyruvate + D-Erythrose 4-phosphate + H2O <=> 2-Dehydro-3-deoxy-D-arabino-heptonate 7-phosphate + Orthophosphate (R01826, EC 2.5.1.54). Catalysed by 3-deoxy-7-phosphoheptulonate synthase: ASQ49_14960.
2. 2-Dehydro-3-deoxy-D-arabino-heptonate 7-phosphate <=> 3-Dehydroquinate. 2-Dehydro-3-deoxy-D-arabino-heptonate 7-phosphate <=> 3-Dehydroquinate + Orthophosphate (R03083, EC 4.2.3.4). Catalysed by 3-dehydroquinate synthase: ASQ49_12690.
3. 3-Dehydroquinate <=> 3-Dehydroshikimate. Reaction R03084. No gene is listed for this step.
4. 3-Dehydroshikimate <=> Shikimate. Reaction R02413. No gene is listed for this step.
5. Shikimate <=> Shikimate 3-phosphate. ATP + Shikimate <=> ADP + Shikimate 3-phosphate (R02412, EC 2.7.1.71). Catalysed by shikimate kinase: ASQ49_12685.
6. Shikimate 3-phosphate <=> 5-O-(1-Carboxyvinyl)-3-phosphoshikimate. Phosphoenolpyruvate + Shikimate 3-phosphate <=> Orthophosphate + 5-O-(1-Carboxyvinyl)-3-phosphoshikimate (R03460, EC 2.5.1.19). Catalysed by 3-phosphoshikimate 1-carboxyvinyltransferase: ASQ49_11985.
7. 5-O-(1-Carboxyvinyl)-3-phosphoshikimate <=> Chorismate. 5-O-(1-Carboxyvinyl)-3-phosphoshikimate <=> Chorismate + Orthophosphate (R01714, EC 4.2.3.5). Catalysed by chorismate synthase: ASQ49_12680.

Reaction sequence 47 (genes listed for only part of it)
1. Sulfur-carrier protein <=> Adenylyl-[sulfur-carrier protein]. Reaction R07459. No gene is listed for this step.
2. Adenylyl-[sulfur-carrier protein] <=> Thiocarboxy-[sulfur-carrier protein]. Reaction R07461. No gene is listed for this step.
3. New starting compound: L-Tyrosine <=> Iminoglycine. Reaction R10246. No gene is listed for this step.
4. 1-Deoxy-D-xylulose 5-phosphate + Iminoglycine + Thiocarboxy-[sulfur-carrier protein] <=> 2-[(2R,5Z)-2-Carboxy-4-methylthiazol-5(2H)-ylidene]ethyl phosphate. 1-Deoxy-D-xylulose 5-phosphate + Iminoglycine + Thiocarboxy-[sulfur-carrier protein] <=> 2-[(2R,5Z)-2-Carboxy-4-methylthiazol-5(2H)-ylidene]ethyl phosphate + Sulfur-carrier protein + 2 H2O (R10247, EC 2.8.1.10). Catalysed by thiazole synthase: ASQ49_04125.
5. 2-[(2R,5Z)-2-Carboxy-4-methylthiazol-5(2H)-ylidene]ethyl phosphate <=> 2-(2-Carboxy-4-methylthiazol-5-yl)ethyl phosphate. Reaction R09977. No gene is listed for this step.
6. New starting compound: Aminoimidazole ribotide <=> 4-Amino-2-methyl-5-(phosphooxymethyl)pyrimidine. Aminoimidazole ribotide + S-Adenosyl-L-methionine <=> 4-Amino-2-methyl-5-(phosphooxymethyl)pyrimidine + 5'-Deoxyadenosine + L-Methionine + Formate + CO (R03472, EC 4.1.99.17). Catalysed by phosphomethylpyrimidine synthase: ASQ49_05500.
7. 4-Amino-2-methyl-5-(phosphooxymethyl)pyrimidine <=> 4-Amino-5-hydroxymethyl-2-methylpyrimidine diphosphate. ATP + 4-Amino-2-methyl-5-(phosphooxymethyl)pyrimidine <=> ADP + 4-Amino-5-hydroxymethyl-2-methylpyrimidine diphosphate (R04509, EC 2.7.4.7). Catalysed by hydroxymethylpyrimidine/phosphomethylpyrimidine kinase: ASQ49_03670.
8. 4-Amino-5-hydroxymethyl-2-methylpyrimidine diphosphate + 2-(2-Carboxy-4-methylthiazol-5-yl)ethyl phosphate <=> Thiamin monophosphate. 4-Amino-5-hydroxymethyl-2-methylpyrimidine diphosphate + 2-(2-Carboxy-4-methylthiazol-5-yl)ethyl phosphate <=> Thiamin monophosphate + Diphosphate + CO2 (R10712, EC 2.5.1.3). Catalysed by thiamine-phosphate pyrophosphorylase: ASQ49_03665, ASQ49_14935.
9. Thiamin monophosphate <=> Thiamin diphosphate. ATP + Thiamin monophosphate <=> ADP + Thiamin diphosphate (R00617, EC 2.7.4.16). Catalysed by thiamine-monophosphate kinase: ASQ49_11665.

Reaction sequence 48 (genes listed for only part of it)
1. Acetyl-CoA <=> Acetoacetyl-CoA. Reaction R00238. No gene is listed for this step.
2. Acetoacetyl-CoA + Acetyl-CoA <=> (S)-3-Hydroxy-3-methylglutaryl-CoA. Reaction R01978. No gene is listed for this step.
3. (S)-3-Hydroxy-3-methylglutaryl-CoA <=> (R)-Mevalonate. Reaction R02082. No gene is listed for this step.
4. (R)-Mevalonate <=> (R)-5-Phosphomevalonate. ATP + (R)-Mevalonate <=> ADP + (R)-5-Phosphomevalonate (R02245, EC 2.7.1.36). Catalysed by mevalonate kinase: ASQ49_08700.
5. (R)-5-Phosphomevalonate <=> (R)-5-Diphosphomevalonate. ATP + (R)-5-Phosphomevalonate <=> ADP + (R)-5-Diphosphomevalonate (R03245, EC 2.7.4.2). Catalysed by phosphomevalonate kinase: ASQ49_08690.
6. (R)-5-Diphosphomevalonate <=> Isopentenyl diphosphate. ATP + (R)-5-Diphosphomevalonate <=> ADP + Orthophosphate + Isopentenyl diphosphate + CO2 (R01121, EC 4.1.1.33). Catalysed by diphosphomevalonate decarboxylase: ASQ49_08695.
7. Isopentenyl diphosphate <=> Dimethylallyl diphosphate. Reaction R01123 (ASQ49_06080, ASQ49_08685), as in step 8 of reaction sequence 7.

Reaction sequence 49 (genes listed for only part of it)
1. D-Glucose 1-phosphate <=> ADP-glucose. ATP + D-Glucose 1-phosphate <=> Diphosphate + ADP-glucose (R00948, EC 2.7.7.27). Catalysed by glucose-1-phosphate adenylyltransferase: ASQ49_15345.
2. ADP-glucose <=> Amylose. Reaction R02421. No gene is listed for this step.
3. Amylose <=> Starch (R02110, EC 2.4.1.18). Catalysed by 1,4-alpha-glucan branching enzyme: ASQ49_06815, ASQ49_12305.
4. Starch <=> Maltodextrin. Reaction R11261. No gene is listed for this step.
5. Maltodextrin <=> 1-alpha-D-[(1->4)-alpha-D-Glucosyl](n-1)-alpha-D-glucopyranoside (R01824, EC 5.4.99.15). Catalysed by (1->4)-alpha-D-glucan 1-alpha-D-glucosylmutase: ASQ49_01830.
6. 1-alpha-D-[(1->4)-alpha-D-Glucosyl](n-1)-alpha-D-glucopyranoside <=> alpha,alpha-Trehalose. 1-alpha-D-[(1->4)-alpha-D-Glucosyl](n-1)-alpha-D-glucopyranoside + H2O <=> alpha,alpha-Trehalose + Maltodextrin (R11256, EC 3.2.1.141). Catalysed by maltooligosyltrehalose trehalohydrolase: ASQ49_01840.

Reaction sequence 50 (genes listed for only part of it)
1. Acetyl-CoA <=> Malonyl-CoA. ATP + Acetyl-CoA + HCO3- <=> ADP + Orthophosphate + Malonyl-CoA (R00742, EC 6.4.1.2). Catalysed by acetyl-CoA/propionyl-CoA/long-chain acyl-CoA carboxylase, biotin carboxylase, biotin carboxyl carrier protein: ASQ49_09865.
2. Malonyl-CoA <=> Malonyl-[acyl-carrier protein]. Malonyl-CoA + Acyl-carrier protein <=> CoA + Malonyl-[acyl-carrier protein] (R01626, EC 2.3.1.39). Catalysed by [acyl-carrier-protein] S-malonyltransferase: ASQ49_13710.
3. From the substrate of step 1: Acetyl-CoA <=> Acetyl-[acyl-carrier protein]. Reaction R01624. No gene is listed for this step.
4. Acetyl-[acyl-carrier protein] + Malonyl-[acyl-carrier protein] <=> Acetoacetyl-[acp]. Acetyl-[acyl-carrier protein] + Malonyl-[acyl-carrier protein] <=> Acetoacetyl-[acp] + CO2 + Acyl-carrier protein (R04355, EC 2.3.1.179). Catalysed by 3-oxoacyl-[acyl-carrier-protein] synthase II: ASQ49_13725, ASQ49_16390.
- Alternative to steps 3-4: Acetyl-CoA + Malonyl-[acyl-carrier protein] <=> Acetoacetyl-[acp]. Acetyl-CoA + Malonyl-[acyl-carrier protein] <=> Acetoacetyl-[acp] + CoA + CO2 (R10707, EC 2.3.1.180). Catalysed by 3-oxoacyl-[acyl-carrier-protein] synthase III: ASQ49_13715.

Reaction sequence 51 (genes listed for only part of it)
1. GTP <=> (8S)-3',8-Cyclo-7,8-dihydroguanosine 5'-triphosphate. GTP + S-Adenosyl-L-methionine + Reduced acceptor <=> (8S)-3',8-Cyclo-7,8-dihydroguanosine 5'-triphosphate + 5'-Deoxyadenosine + L-Methionine + Acceptor (R09394, EC 4.1.99.22). Catalysed by GTP 3',8-cyclase: ASQ49_03705.
2. (8S)-3',8-Cyclo-7,8-dihydroguanosine 5'-triphosphate <=> Precursor Z. (8S)-3',8-Cyclo-7,8-dihydroguanosine 5'-triphosphate + H2O <=> Precursor Z + Diphosphate (R11372, EC 4.6.1.17). Catalysed by cyclic pyranopterin monophosphate synthase: ASQ49_03685.
3. Precursor Z <=> Molybdopterin. Precursor Z + 2 Thiocarboxy-[sulfur-carrier protein] <=> Molybdopterin + 2 Sulfur-carrier protein (R09395, EC 2.8.1.12). Catalysed by molybdopterin synthase catalytic subunit: ASQ49_03695.
4. Molybdopterin <=> Adenylated molybdopterin. Reaction R09726. No gene is listed for this step.
5. Adenylated molybdopterin <=> Molybdoenzyme molybdenum cofactor. Adenylated molybdopterin + Molybdate <=> Molybdoenzyme molybdenum cofactor + AMP + H2O (R09735, EC 2.10.1.1). Catalysed by molybdopterin molybdotransferase: ASQ49_00165, ASQ49_03690.

Reaction sequence 52 (genes listed for only part of it)
1. AMP <=> IMP. Reaction R00181. No gene is listed for this step.
2. IMP <=> Inosine. IMP + H2O <=> Inosine + Orthophosphate (R01126, EC 3.1.3.5). Catalysed by 5'-nucleotidase: ASQ49_06170; 5'-nucleotidase: ASQ49_08720.
3. From the substrate of step 1: AMP <=> Adenosine. AMP + H2O <=> Adenosine + Orthophosphate (R00183, EC 3.1.3.5). Catalysed by 5'-nucleotidase: ASQ49_06170; 5'-nucleotidase: ASQ49_08720.
4. Adenosine <=> Inosine. Adenosine + H2O <=> Inosine + Ammonia (R01560, EC 3.5.4.4). Catalysed by adenosine deaminase: ASQ49_05570; purine-nucleoside/S-methyl-5'-thioadenosine phosphorylase / adenosine deaminase: ASQ49_14750.
5. Inosine <=> Hypoxanthine. Inosine + Orthophosphate <=> Hypoxanthine + alpha-D-Ribose 1-phosphate (R01863, EC 2.4.2.1). Catalysed by purine-nucleoside phosphorylase: ASQ49_09850; purine-nucleoside/S-methyl-5'-thioadenosine phosphorylase / adenosine deaminase: ASQ49_14750.
6. Hypoxanthine <=> Xanthine. Reaction R01768 or R01769. No gene is listed for this step.
7. Xanthine <=> Urate. Reaction R02103 or R02107. No gene is listed for this step.

Reaction sequence 53
1. Chorismate <=> Prephenate (R01715, EC 5.4.99.5). Catalysed by chorismate mutase: ASQ49_09575.
2. Prephenate <=> Phenylpyruvate. Prephenate <=> Phenylpyruvate + H2O + CO2 (R01373, EC 4.2.1.51). Catalysed by prephenate dehydratase: ASQ49_06665.
3. Phenylpyruvate <=> L-Phenylalanine. L-Phenylalanine + 2-Oxoglutarate <=> Phenylpyruvate + L-Glutamate (R00694, EC 2.6.1.9). Catalysed by histidinol-phosphate aminotransferase: ASQ49_04535, ASQ49_12515.

Reaction sequence 54
1. Chorismate <=> Prephenate. Reaction R01715 (ASQ49_09575), as in step 1 of reaction sequence 53.
2. Prephenate <=> 3-(4-Hydroxyphenyl)pyruvate. Prephenate + NAD+ <=> 3-(4-Hydroxyphenyl)pyruvate + CO2 + NADH + H+ (R01728, EC 1.3.1.12). Catalysed by prephenate dehydrogenase: ASQ49_12815.
3. 3-(4-Hydroxyphenyl)pyruvate <=> L-Tyrosine. L-Tyrosine + 2-Oxoglutarate <=> 3-(4-Hydroxyphenyl)pyruvate + L-Glutamate (R00734, EC 2.6.1.9). Catalysed by histidinol-phosphate aminotransferase: ASQ49_04535, ASQ49_12515.

Reaction sequence 55 (genes listed for only part of it)
1. D-Glucuronate <=> D-Fructuronate (R01482, EC 5.3.1.12). Catalysed by glucuronate isomerase: ASQ49_03190, ASQ49_03580.
2. D-Fructuronate <=> D-Mannonate. D-Mannonate + NAD+ <=> D-Fructuronate + NADH + H+ (R02454, EC 1.1.1.57). Catalysed by fructuronate reductase: ASQ49_03575.
3. D-Mannonate <=> 2-Dehydro-3-deoxy-D-gluconate. D-Mannonate <=> 2-Dehydro-3-deoxy-D-gluconate + H2O (R05606, EC 4.2.1.8). Catalysed by mannonate dehydratase: ASQ49_03570.
4. 2-Dehydro-3-deoxy-D-gluconate <=> 2-Dehydro-3-deoxy-6-phospho-D-gluconate. Reaction R01541. No gene is listed for this step.
5. 2-Dehydro-3-deoxy-6-phospho-D-gluconate <=> Pyruvate + D-Glyceraldehyde 3-phosphate. Reaction R05605. No gene is listed for this step.

Reaction sequence 56 (genes listed for only part of it)
1. L-Histidine <=> Urocanate. L-Histidine <=> Urocanate + Ammonia (R01168, EC 4.3.1.3). Catalysed by histidine ammonia-lyase: ASQ49_02990.
2. Urocanate <=> 4-Imidazolone-5-propanoate. 4-Imidazolone-5-propanoate <=> Urocanate + H2O (R02914, EC 4.2.1.49). Catalysed by urocanate hydratase: ASQ49_02970.
3. 4-Imidazolone-5-propanoate <=> N-Formimino-L-glutamate. 4-Imidazolone-5-propanoate + H2O <=> N-Formimino-L-glutamate (R02288, EC 3.5.2.7). Catalysed by imidazolonepropionase: ASQ49_02985.
4. N-Formimino-L-glutamate <=> N-Formyl-L-glutamate. Reaction R02286. No gene is listed for this step.
5. N-Formyl-L-glutamate <=> L-Glutamate. Reaction R00525. No gene is listed for this step.

Reaction sequence 57
1. Propanoyl-CoA <=> (S)-Methylmalonyl-CoA. ATP + Propanoyl-CoA + HCO3- <=> ADP + Orthophosphate + (S)-Methylmalonyl-CoA (R01859, EC 6.4.1.3). Catalysed by acetyl-CoA/propionyl-CoA/long-chain acyl-CoA carboxylase, biotin carboxylase, biotin carboxyl carrier protein: ASQ49_09865; propionyl-CoA/long-chain acyl-CoA carboxylase carboxyl transferase subunit: ASQ49_09910.
2. (S)-Methylmalonyl-CoA <=> (R)-Methylmalonyl-CoA. (R)-Methylmalonyl-CoA <=> (S)-Methylmalonyl-CoA (R02765, EC 5.1.99.1). Catalysed by methylmalonyl-CoA/ethylmalonyl-CoA epimerase: ASQ49_12265.
3. (R)-Methylmalonyl-CoA <=> Succinyl-CoA (R00833, EC 5.4.99.2). Catalysed by methylmalonyl-CoA mutase: ASQ49_15585, ASQ49_15590.

Reaction sequence 58 (genes listed for only part of it)
1. Sulfate <=> Adenylyl sulfate. ATP + Sulfate <=> Diphosphate + Adenylyl sulfate (R00529, EC 2.7.7.4). Catalysed by sulfate adenylyltransferase subunit 1: ASQ49_04205; sulfate adenylyltransferase subunit 2: ASQ49_04210.
2. Adenylyl sulfate <=> 3'-Phosphoadenylyl sulfate. Reaction R00509. No gene is listed for this step.
3. 3'-Phosphoadenylyl sulfate <=> Sulfite. Thioredoxin + 3'-Phosphoadenylyl sulfate <=> Thioredoxin disulfide + Sulfite + Adenosine 3',5'-bisphosphate (R02021, EC 1.8.4.8). Catalysed by phosphoadenosine phosphosulfate reductase: ASQ49_04215.
4. Sulfite <=> Hydrogen sulfide. Hydrogen sulfide + 6 Oxidized ferredoxin + 3 H2O <=> Sulfite + 6 Reduced ferredoxin + 6 H+ (R00859, EC 1.8.7.1). Catalysed by sulfite reductase (ferredoxin): ASQ49_08430.

Reaction sequence 59 (genes listed for only part of it)
1. Pyruvate <=> (R)-2-Methylmalate. Reaction R07399. No gene is listed for this step.
2. (R)-2-Methylmalate <=> 2-Methylmaleate. (R)-2-Methylmalate <=> 2-Methylmaleate + H2O (R03896, EC 4.2.1.35). Catalysed by 3-isopropylmalate/(R)-2-methylmalate dehydratase large subunit: ASQ49_11635; 3-isopropylmalate/(R)-2-methylmalate dehydratase small subunit: ASQ49_11640.
3. 2-Methylmaleate <=> D-erythro-3-Methylmalate. 2-Methylmaleate + H2O <=> D-erythro-3-Methylmalate (R03898, EC 4.2.1.35). Catalysed by 3-isopropylmalate/(R)-2-methylmalate dehydratase large subunit: ASQ49_11635; 3-isopropylmalate/(R)-2-methylmalate dehydratase small subunit: ASQ49_11640.
4. D-erythro-3-Methylmalate <=> 2-Oxobutanoate. 2-Oxobutanoate + CO2 + NADH + H+ <=> D-erythro-3-Methylmalate + NAD+ (R00994, EC 1.1.1.85). Catalysed by 3-isopropylmalate dehydrogenase: ASQ49_11590.

Reaction sequence 60 (genes listed for only part of it)
1. D-Galacturonate <=> D-Tagaturonate (R01983, EC 5.3.1.12). Catalysed by glucuronate isomerase: ASQ49_03190, ASQ49_03580.
2. D-Tagaturonate <=> D-Altronate. D-Altronate + NAD+ <=> D-Tagaturonate + NADH + H+ (R02555, EC 1.1.1.58). Catalysed by tagaturonate reductase: ASQ49_03200.
3. D-Altronate <=> 2-Dehydro-3-deoxy-D-gluconate. D-Altronate <=> 2-Dehydro-3-deoxy-D-gluconate + H2O (R01540, EC 4.2.1.7). Catalysed by altronate hydrolase: ASQ49_03195.
4. 2-Dehydro-3-deoxy-D-gluconate <=> 2-Dehydro-3-deoxy-6-phospho-D-gluconate. Reaction R01541. No gene is listed for this step.
5. 2-Dehydro-3-deoxy-6-phospho-D-gluconate <=> Pyruvate + D-Glyceraldehyde 3-phosphate. Reaction R05605. No gene is listed for this step.

Reaction sequence 61 (genes listed for only part of it)
1. L-Methionine <=> S-Adenosyl-L-methionine. Orthophosphate + Diphosphate + S-Adenosyl-L-methionine <=> ATP + L-Methionine + H2O (R00177, EC 2.5.1.6). Catalysed by S-adenosylmethionine synthetase: ASQ49_12730.
2. S-Adenosyl-L-methionine <=> S-Adenosyl-L-homocysteine. Reaction R10404. No gene is listed for this step.
3. S-Adenosyl-L-homocysteine <=> S-Ribosyl-L-homocysteine. S-Adenosyl-L-homocysteine + H2O <=> S-Ribosyl-L-homocysteine + Adenine (R00194, EC 3.2.2.9). Catalysed by adenosylhomocysteine nucleosidase: ASQ49_13185.
4. S-Ribosyl-L-homocysteine <=> L-Homocysteine. S-Ribosyl-L-homocysteine <=> (S)-4,5-Dihydroxypentane-2,3-dione + L-Homocysteine (R01291, EC 4.4.1.21). Catalysed by S-ribosylhomocysteine lyase: ASQ49_00370.
5. L-Homocysteine <=> L-Cystathionine. Reaction R10305. No gene is listed for this step.
6. L-Cystathionine <=> L-Cysteine. Reaction R01001. No gene is listed for this step.

Reaction sequence 62 (genes listed for only part of it)
1. GMP <=> Guanosine. GMP + H2O <=> Guanosine + Orthophosphate (R01227, EC 3.1.3.5). Catalysed by 5'-nucleotidase: ASQ49_06170; 5'-nucleotidase: ASQ49_08720.
2. Guanosine <=> Guanine. Guanosine + Orthophosphate <=> Guanine + alpha-D-Ribose 1-phosphate (R02147, EC 2.4.2.1). Catalysed by purine-nucleoside phosphorylase: ASQ49_09850; purine-nucleoside/S-methyl-5'-thioadenosine phosphorylase / adenosine deaminase: ASQ49_14750.
3. Guanine <=> Xanthine. Guanine + H2O <=> Xanthine + Ammonia (R01676, EC 3.5.4.3). Catalysed by guanine deaminase: ASQ49_14355.
4. Xanthine <=> Urate. Reaction R02103 or R02107. No gene is listed for this step.

Reaction sequence 63 (genes listed for only part of it)
1. 5-(2-Hydroxyethyl)-4-methylthiazole <=> 4-Methyl-5-(2-phosphooxyethyl)thiazole. Reaction R04448. No gene is listed for this step.
2. New starting compound: 4-Amino-5-hydroxymethyl-2-methylpyrimidine <=> 4-Amino-2-methyl-5-(phosphooxymethyl)pyrimidine. ATP + 4-Amino-5-hydroxymethyl-2-methylpyrimidine <=> ADP + 4-Amino-2-methyl-5-(phosphooxymethyl)pyrimidine (R03471, EC 2.7.1.49). Catalysed by hydroxymethylpyrimidine/phosphomethylpyrimidine kinase: ASQ49_03670.
3. 4-Amino-2-methyl-5-(phosphooxymethyl)pyrimidine <=> 4-Amino-5-hydroxymethyl-2-methylpyrimidine diphosphate. Reaction R04509 (ASQ49_03670), as in step 7 of reaction sequence 47.
4. 4-Amino-5-hydroxymethyl-2-methylpyrimidine diphosphate + 4-Methyl-5-(2-phosphooxyethyl)thiazole <=> Thiamin monophosphate. 4-Amino-5-hydroxymethyl-2-methylpyrimidine diphosphate + 4-Methyl-5-(2-phosphooxyethyl)thiazole <=> Diphosphate + Thiamin monophosphate (R03223, EC 2.5.1.3). Catalysed by thiamine-phosphate pyrophosphorylase: ASQ49_03665, ASQ49_14935.

Reaction sequence 64 (genes listed for only part of it)
1. D-Galactose <=> alpha-D-Galactose. Reaction R10619. No gene is listed for this step.
2. alpha-D-Galactose <=> alpha-D-Galactose 1-phosphate. ATP + alpha-D-Galactose <=> ADP + alpha-D-Galactose 1-phosphate (R01092, EC 2.7.1.6). Catalysed by galactokinase: ASQ49_06765, ASQ49_08740.
3. alpha-D-Galactose 1-phosphate + UDP-glucose <=> UDP-alpha-D-galactose + D-Glucose 1-phosphate. Reaction R00955. No gene is listed for this step.
4. UDP-alpha-D-galactose <=> UDP-glucose. UDP-glucose <=> UDP-alpha-D-galactose (R00291, EC 5.1.3.2). Catalysed by UDP-glucose 4-epimerase: ASQ49_03140, ASQ49_04225.

Reaction sequence 65
1. Starch <=> D-Glucose 1-phosphate. Starch + Orthophosphate <=> Amylose + D-Glucose 1-phosphate (R02111, EC 2.4.1.1). Catalysed by glycogen phosphorylase: ASQ49_12320.
2. D-Glucose 1-phosphate <=> D-Glucose 6-phosphate (R08639, EC 5.4.2.2). Catalysed by phosphoglucomutase: ASQ49_12280.

Further reactions
- Acetoacetyl-[acp] <=> (3R)-3-Hydroxybutanoyl-[acyl-carrier protein]. (3R)-3-Hydroxybutanoyl-[acyl-carrier protein] + NADP+ <=> Acetoacetyl-[acp] + NADPH + H+ (R04533, EC 1.1.1.100). Catalysed by 3-oxoacyl-[acyl-carrier protein] reductase: ASQ49_04955, ASQ49_10715.
- Butyryl-[acp] + Malonyl-[acyl-carrier protein] <=> 3-Oxohexanoyl-[acp]. Butyryl-[acp] + Malonyl-[acyl-carrier protein] <=> 3-Oxohexanoyl-[acp] + CO2 + Acyl-carrier protein (R04952, EC 2.3.1.179). Catalysed by 3-oxoacyl-[acyl-carrier-protein] synthase II: ASQ49_13725, ASQ49_16390.
- 3-Oxohexanoyl-[acp] <=> (3R)-3-Hydroxyhexanoyl-[acyl-carrier protein]. (3R)-3-Hydroxyhexanoyl-[acyl-carrier protein] + NADP+ <=> 3-Oxohexanoyl-[acp] + NADPH + H+ (R04953, EC 1.1.1.100). Catalysed by 3-oxoacyl-[acyl-carrier protein] reductase: ASQ49_04955, ASQ49_10715.
- Hexanoyl-[acp] + Malonyl-[acyl-carrier protein] <=> 3-Oxooctanoyl-[acp]. Hexanoyl-[acp] + Malonyl-[acyl-carrier protein] <=> 3-Oxooctanoyl-[acp] + CO2 + Acyl-carrier protein (R04957, EC 2.3.1.179). Catalysed by 3-oxoacyl-[acyl-carrier-protein] synthase II: ASQ49_13725, ASQ49_16390.
- 3-Oxooctanoyl-[acp] <=> (3R)-3-Hydroxyoctanoyl-[acyl-carrier protein]. (3R)-3-Hydroxyoctanoyl-[acyl-carrier protein] + NADP+ <=> 3-Oxooctanoyl-[acp] + NADPH + H+ (R04536, EC 1.1.1.100). Catalysed by 3-oxoacyl-[acyl-carrier protein] reductase: ASQ49_04955, ASQ49_10715.
- Octanoyl-[acp] + Malonyl-[acyl-carrier protein] <=> 3-Oxodecanoyl-[acp]. Octanoyl-[acp] + Malonyl-[acyl-carrier protein] <=> 3-Oxodecanoyl-[acp] + CO2 + Acyl-carrier protein (R04960, EC 2.3.1.179). Catalysed by 3-oxoacyl-[acyl-carrier-protein] synthase II: ASQ49_13725, ASQ49_16390.
- 3-Oxodecanoyl-[acp] <=> (3R)-3-Hydroxydecanoyl-[acyl-carrier protein]. (3R)-3-Hydroxydecanoyl-[acyl-carrier protein] + NADP+ <=> 3-Oxodecanoyl-[acp] + NADPH (R04534, EC 1.1.1.100). Catalysed by 3-oxoacyl-[acyl-carrier protein] reductase: ASQ49_04955, ASQ49_10715.
- Decanoyl-[acp] + Malonyl-[acyl-carrier protein] <=> 3-Oxododecanoyl-[acp]. Decanoyl-[acp] + Malonyl-[acyl-carrier protein] <=> 3-Oxododecanoyl-[acp] + CO2 + Acyl-carrier protein (R04963, EC 2.3.1.179). Catalysed by 3-oxoacyl-[acyl-carrier-protein] synthase II: ASQ49_13725, ASQ49_16390.
- 3-Oxododecanoyl-[acp] <=> (3R)-3-Hydroxydodecanoyl-[acyl-carrier protein]. (3R)-3-Hydroxydodecanoyl-[acyl-carrier protein] + NADP+ <=> 3-Oxododecanoyl-[acp] + NADPH + H+ (R04964, EC 1.1.1.100). Catalysed by 3-oxoacyl-[acyl-carrier protein] reductase: ASQ49_04955, ASQ49_10715.
- Dodecanoyl-[acyl-carrier protein] + Malonyl-[acyl-carrier protein] <=> 3-Oxotetradecanoyl-[acp]. Dodecanoyl-[acyl-carrier protein] + Malonyl-[acyl-carrier protein] <=> 3-Oxotetradecanoyl-[acp] + CO2 + Acyl-carrier protein (R04726, EC 2.3.1.179). Catalysed by 3-oxoacyl-[acyl-carrier-protein] synthase II: ASQ49_13725, ASQ49_16390.
- 3-Oxotetradecanoyl-[acp] <=> (3R)-3-Hydroxytetradecanoyl-[acyl-carrier protein]. (3R)-3-Hydroxytetradecanoyl-[acyl-carrier protein] + NADP+ <=> 3-Oxotetradecanoyl-[acp] + NADPH + H+ (R04566, EC 1.1.1.100). Catalysed by 3-oxoacyl-[acyl-carrier protein] reductase: ASQ49_04955, ASQ49_10715.
- Tetradecanoyl-[acp] + Malonyl-[acyl-carrier protein] <=> 3-Oxohexadecanoyl-[acp]. Tetradecanoyl-[acp] + Malonyl-[acyl-carrier protein] <=> 3-Oxohexadecanoyl-[acp] + CO2 + Acyl-carrier protein (R04968, EC 2.3.1.179). Catalysed by 3-oxoacyl-[acyl-carrier-protein] synthase II: ASQ49_13725, ASQ49_16390.
- 3-Oxohexadecanoyl-[acp] <=> (3R)-3-Hydroxypalmitoyl-[acyl-carrier protein]. (3R)-3-Hydroxypalmitoyl-[acyl-carrier protein] + NADP+ <=> 3-Oxohexadecanoyl-[acp] + NADPH + H+ (R04543, EC 1.1.1.100). Catalysed by 3-oxoacyl-[acyl-carrier protein] reductase: ASQ49_04955, ASQ49_10715.
- 3-Methylfumaryl-CoA <=> (3S)-Citramalyl-CoA. 3-Methylfumaryl-CoA + H2O <=> (3S)-Citramalyl-CoA (R09282, EC 4.2.1.153). Catalysed by 3-methylfumaryl-CoA hydratase: ASQ49_06830.
- Long-chain trans-2-enoyl-[acyl-carrier protein] => Long-chain acyl-[acyl-carrier protein]. Long-chain acyl-[acyl-carrier protein] + NAD+ <=> Long-chain trans-2-enoyl-[acyl-carrier protein] + NADH + H+ (R13261, EC 1.3.1.118). Catalysed by meromycolic acid enoyl-[acyl-carrier protein] reductase: ASQ49_10735.
- Very-long-chain trans-2-enoyl-[acyl-carrier protein] => Very-long-chain acyl-[acyl-carrier protein]. Very-long-chain acyl-[acyl-carrier protein] + NAD+ <=> Very-long-chain trans-2-enoyl-[acyl-carrier protein] + NADH + H+ (R13265, EC 1.3.1.118). Catalysed by meromycolic acid enoyl-[acyl-carrier protein] reductase: ASQ49_10735.
- Ultra-long-chain mono-unsaturated trans-2-enoyl-[acyl-carrier protein] <=> Ultra-long-chain mono-unsaturated acyl-[acyl-carrier protein]. Ultra-long-chain mono-unsaturated acyl-[acyl-carrier protein] + NAD+ <=> Ultra-long-chain mono-unsaturated trans-2-enoyl-[acyl-carrier protein] + NADH + H+ (R13269, EC 1.3.1.118). Catalysed by meromycolic acid enoyl-[acyl-carrier protein] reductase: ASQ49_10735.
- Ultra-long-chain di-unsaturated trans-2-enoyl-[acyl-carrier protein] <=> Ultra-long-chain di-unsaturated acyl-[acyl-carrier protein]. Ultra-long-chain di-unsaturated acyl-[acyl-carrier protein] + NAD+ <=> Ultra-long-chain di-unsaturated trans-2-enoyl-[acyl-carrier protein] + NADH + H+ (R13273, EC 1.3.1.118). Catalysed by meromycolic acid enoyl-[acyl-carrier protein] reductase: ASQ49_10735.

This pathway is Metabolic pathways - Acidipropionibacterium acidipropionici CGMCC 1.2230.
KEGG pathway aaci01100
